One subsystem of 326523.5 (emmamglass/ProbioticsAndWomensHealth), a genome-scale metabolic model of Neisseria zoodegmatis: 7 reactions and 9 genes.
The model file names no subsystems; reactions are grouped by the subsystem or pathway that their identifiers have in BiGG, VMH, KEGG or MetaCyc, so a group may be only a fragment of its pathway.
Gene identifiers with a prefix, such as upi:EJG51_007175, appear to be sequence matches in KEGG and can belong to other species.

1. Hexokinase, EC 2.7.1.1, 2.7.1.2
   D-Glucose + ATP <-> D-glucose-6-phosphate + ADP + H+  (cytosol)
   Genes: upi:EJG51_007175 or nzo:SAMEA4504057_1618

2. Myo-Inositol-1(Or 4)-Monophosphatase, EC 3.1.3.25
   Inositol 3-phosphate + H2O -> Phosphate + L-Inositol  (cytosol)
   Genes: nzo:SAMEA4504057_1934 or nzo:SAMEA4504057_2182

3. myo-Inositol:NAD+ 2-oxidoreductase, EC 1.1.1.18
   L-Inositol + NAD <-> 2-Inosose + NADH + H+  (cytosol)
   Genes: agv:OJF2_43990

4. Dttp:Alpha-D-Glucose-1-Phosphate Thymidylyltransferase, EC 2.7.7.24
   Glucose-1-phosphate + TTP <-> PPi + dTDPglucose  (cytosol)
   Genes: nzo:SAMEA4504057_0848

5. Dtdp-Glucose 4,6-Dehydratase, EC 4.2.1.46
   dTDPglucose -> dTDP-4-oxo-6-deoxy-D-glucose + H2O  (cytosol)
   Genes: nzo:SAMEA4504057_0849

6. dTDP-4-dehydro-6-deoxy-D-glucose 3,5-epimerase, EC 5.1.3.13
   dTDP-4-oxo-6-deoxy-D-glucose <-> dTDP-4-oxo-L-rhamnose  (cytosol)
   Genes: nzo:SAMEA4504057_0847

7. Dtdp-4-Dehydrorhamnose Reductase, EC 1.1.1.133
   NADPH + dTDP-4-oxo-L-rhamnose + H+ <-> NADP + dTDP-rhamnose  (cytosol)
   Genes: nzo:SAMEA4504057_0581

Subsystem: Streptomycin biosynthesis